Glycolysis / Gluconeogenesis in Bacteroides fragilis (strain YCH46)
Subsystem of Path2Models BMID000000141159, a genome-scale metabolic model of Bacteroides fragilis (strain YCH46). It holds 36 reactions and 40 genes.
The model assigns no subsystems; reactions are grouped by the KEGG pathway of their KEGG reaction, so a group may be only a fragment of its pathway. Arrows are two-way because the pipeline did not curate directions.

reaction | equation | compartment | EC | gene rule | PMID
MNXR2184_i: D-fructose-1,6-bisphosphate D-glyceraldehyde-3-phosphate-lyase (glycerone-phosphate-forming) | D-fructofuranose 1,6-bisphosphate(4-) ⇌ D-glyceraldehyde 3-phosphate + glycerone phosphate | intracellular | 4.1.2.13 | BF3251 or BF3299 | -
MNXR2549_i: D-glyceraldehyde-3-phosphate:NAD+ oxidoreductase (phosphorylating) | H(+) + NADH(2-) + 3-phosphonato-D-glyceroyl phosphate(4-) ⇌ D-glyceraldehyde 3-phosphate + NAD(+) + phosphate | intracellular | 1.2.1.12, 1.2.1.13, 1.2.1.59 | BF0967 | -
MNXR5115_i: D-glyceraldehyde-3-phosphate aldose-ketose-isomerase | glycerone phosphate ⇌ D-glyceraldehyde 3-phosphate | intracellular | 5.3.1.1 | BF3956 | -
MNXR2550_i: D-glyceraldehyde-3-phosphate:NADP+ oxidoreductase (phosphorylating) | H(+) + 3-phosphonato-D-glyceroyl phosphate(4-) + NADPH ⇌ NADP(+) + D-glyceraldehyde 3-phosphate + phosphate | intracellular | 1.2.1.13, 1.2.1.59 | BF0967 | -
MNXR649_i: Ethanol:NADP+ oxidoreductase | H(+) + NADPH + acetaldehyde ⇌ ethanol + NADP(+) | intracellular | 1.1.1.1, 1.1.1.184, 1.1.1.191, 1.1.1.2, 1.1.1.21, 1.1.1.215, 1.1.1.263, 1.1.1.265, 1.1.1.283, 1.1.1.71, 1.1.1.72, 1.1.1.79, 1.1.1.91 | BF1290 | -
MNXR648_i: ethanol:NAD+ oxidoreductase | H(+) + NADH(2-) + acetaldehyde ⇌ ethanol + NAD(+) | intracellular | 1.1.1.1, 1.1.1.6, 1.1.1.71, 1.1.1.78 | BF1290 | -
MNXR59803_i: ethanol:cytochrome c oxidoreductase | 2 H(+) + 2 ferrocytochrome c + acetaldehyde ⇌ 2 ferricytochrome c + ethanol | intracellular | 1.1.2.8 | BF1290 | -
MNXR61040_i: ethanol:cytochrome c oxidoreductase | 2 H(+) + 2 a reduced cytochrome cL + acetaldehyde ⇌ ethanol + 2 Cytochrome cL | intracellular | 1.1.2.7 | BF1290 | -
MNXR60456_i: enzyme N6-(dihydrolipoyl)lysine:NAD+ oxidoreductase | H(+) + NADH(2-) + Enzyme N6-(lipoyl)lysine ⇌ dihydrolipoylprotein + NAD(+) | intracellular | 1.8.1.4 | BF0024 or BF1618 or BF1621 or BF1645 or BF1646 or BF1648 or BF1649 or BF4440 or BF4441 or BF1622 | -
MNXR15075_i: acetyl-CoA:enzyme N6-(dihydrolipoyl)lysine S-acetyltransferase | dihydrolipoylprotein + acetyl-CoA(4-) ⇌ CoA + [Dihydrolipoyllysine-residue acetyltransferase] S-acetyldihydrolipoyllysine | intracellular | 2.3.1.12 | BF0024 or BF1618 | -
MNXR59470_i: R03270 | H(+) + [Dihydrolipoyllysine-residue acetyltransferase] S-acetyldihydrolipoyllysine + Thiamine diphosphate ⇌ 2-Hydroxyethyl-ThPP + Enzyme N6-(lipoyl)lysine | intracellular | 1.2.4.1 | BF0024 or BF1618 | -
MNXR59103_i: pyruvate:thiamin diphosphate acetaldehydetransferase (decarboxylating) | H(+) + H(+) + pyruvate + Thiamine diphosphate ⇌ CO(2) + 2-Hydroxyethyl-ThPP | intracellular | 1.2.4.1, 2.2.1.6, 4.1.1.1 | BF3761 or BF3762 or BF0024 or BF1618 | -
MNXR4383_i: ATP:oxaloacetate carboxy-lyase (transphosphorylating;phosphoenolpyruvate-forming) | CO(2) + ADP + phosphoenolpyruvate ⇌ ATP + oxaloacetate | intracellular | 4.1.1.49 | BF4446 | -
MNXR55831_i: GTP:oxaloacetate carboxy-lyase (adding GTP;phosphoenolpyruvate-forming) | H(+) + oxaloacetate + GTP ⇌ CO(2) + GDP(2-) + phosphoenolpyruvate | intracellular | 4.1.1.32 | BF4446 | -
MNXR56605_i: pyruvate:ferredoxin 2-oxidoreductase (CoA-acetylating) | H(+) + CO(2) + reduced ferredoxin + acetyl-CoA(4-) ⇌ CoA + oxidized ferredoxin + pyruvate | intracellular | 1.2.7.-, 1.2.7.1 | BF0024 or BF1339 or BF1618 or BF4383 or BF3332 | -
MNXR4545_i: ATP:pyruvate 2-O-phosphotransferase | pyruvate + ATP ⇌ H(+) + ADP + phosphoenolpyruvate | intracellular | 2.7.1.40 | BF4482 or BF3960 | -
MNXR1898_i: 2-phospho-D-glycerate hydro-lyase (phosphoenolpyruvate-forming) | H2O + phosphoenolpyruvate ⇌ 2-phospho-D-glycerate | intracellular | 4.2.1.11 | BF1188 | -
MNXR4195_i: 2-Phospho-D-glycerate 2,3-phosphomutase | 3-phospho-D-glycerate ⇌ 2-phospho-D-glycerate | intracellular | 5.4.2.1, 5.4.2.4 | BF0292 or BF0609 or BF2222 or BF3252 | -
MNXR57656_i: ITP:oxaloacetate carboxy-lyase (adding ITP; phosphoenolpyruvate-forming) | H(+) + CO(2) + phosphoenolpyruvate + IDP ⇌ ITP(3-) + oxaloacetate | intracellular | 4.1.1.32, 4.1.1.49 | BF4446 | -
MNXR39694_i: ATP:D-fructose-6-phosphate 1-phosphotransferase | H(+) + D-fructofuranose 1,6-bisphosphate(4-) + ADP ⇌ ATP + beta-D-fructofuranose 6-phosphate(2-) | intracellular | 2.7.1.11 | BF0217 or BF3749 or BF1819 | -
MNXR39683_i: D-Fructose-1,6-bisphosphate 1-phosphohydrolase | H2O + D-fructofuranose 1,6-bisphosphate(4-) ⇌ beta-D-fructofuranose 6-phosphate(2-) + phosphate | intracellular | 3.1.3.11 | BF1819 or BF0217 or BF3749 | -
MNXR35757_i: alpha-D-Glucose 6-phosphate ketol-isomerase | beta-D-fructofuranose 6-phosphate(2-) ⇌ alpha-D-glucose 6-phosphate(2-) | intracellular | 5.3.1.9 | BF3812 | -
MNXR6501_i: alpha-D-Glucose 6-phosphate ketol-isomerase | alpha-D-glucose 6-phosphate(2-) ⇌ beta-D-glucose 6-phosphate(2-) | intracellular | 5.1.3.15, 5.3.1.9 | BF3812 | -
MNXR31472_i: D-glucose-6-phosphate aldose-ketose-isomerase | beta-D-fructofuranose 6-phosphate(2-) ⇌ beta-D-glucose 6-phosphate(2-) | intracellular | 5.3.1.9 | BF3812 | -
MNXR5673_i: ATP:beta-D-glucose 6-phosphotransferase | H(+) + beta-D-glucose 6-phosphate(2-) + ADP ⇌ beta-D-glucose + ATP | intracellular | 2.7.1.1, 2.7.1.2 | BF2523 or BF0562 or BF1751 | -
MNXR6549_i: D-glucose 1-epimerase | beta-D-glucose ⇌ alpha-D-glucose | intracellular | 5.1.3.3 | BF0352 or BF1655 or BF4385 | -
MNXR14890_i: ATP:alpha-D-glucose 6-phosphotransferase | H(+) + alpha-D-glucose 6-phosphate(2-) + ADP ⇌ ATP + alpha-D-glucose | intracellular | 2.7.1.1, 2.7.1.2 | BF0562 or BF1751 or BF2523 | -
MNXR14892_i: alpha-D-Glucose 6-phosphate phosphohydrolase | H2O + alpha-D-glucose 6-phosphate(2-) ⇌ phosphate + alpha-D-glucose | intracellular | 3.1.3.9 | BF0562 or BF1751 or BF2523 | -
MNXR14977_i: Polyphosphate:D-glucose 6-phosphotransferase | an oligophosphate + alpha-D-glucose ⇌ an oligophosphate + alpha-D-glucose 6-phosphate(2-) | intracellular | 2.7.1.63 | BF0562 or BF1751 or BF2523 | -
MNXR14975_i: Polyphosphate:D-glucose 6-phosphotransferase | beta-D-glucose + an oligophosphate ⇌ an oligophosphate + beta-D-glucose 6-phosphate(2-) | intracellular | 2.7.1.63 | BF0562 or BF1751 or BF2523 | -
MNXR18585_i: ADP:D-glucose 6-phosphotransferase | H(+) + AMP + beta-D-glucose 6-phosphate(2-) ⇌ beta-D-glucose + ADP | intracellular | 2.7.1.147 | BF0562 or BF1751 or BF2523 | -
MNXR18584_i: ADP:D-glucose 6-phosphotransferase | H(+) + AMP + alpha-D-glucose 6-phosphate(2-) ⇌ ADP + alpha-D-glucose | intracellular | 2.7.1.147 | BF0562 or BF1751 or BF2523 | -
MNXR39702_i: ADP:D-fructose-6-phosphate 1-phosphotransferase | H(+) + AMP + D-fructofuranose 1,6-bisphosphate(4-) ⇌ ADP + beta-D-fructofuranose 6-phosphate(2-) | intracellular | 2.7.1.146 | BF0217 or BF1819 or BF3749 | -
MNXR4189_i: ATP:3-phospho-D-glycerate 1-phosphotransferase | 3-phosphonato-D-glyceroyl phosphate(4-) + ADP ⇌ 3-phospho-D-glycerate + ATP | intracellular | 2.7.2.3 | BF3269 | -
MNXR453_i: Acetate:CoA ligase (AMP-forming) | diphosphate(3-) + AMP + acetyl-CoA(4-) ⇌ CoA + acetate + ATP | intracellular | 6.2.1.1 | BF0528 | -
MNXR9724_i: Acetate:CoA ligase (ADP-forming) | CoA + acetate + ATP ⇌ acetyl-CoA(4-) + ADP + phosphate | intracellular | 6.2.1.13 | BF0528 | -

Genes: BF3251, BF3299, BF1290, BF4482, BF3960, BF1188, BF0292, BF0609, BF2222, BF3252, BF0967, BF3956, BF0217, BF3749, BF1819, BF3812, BF2523, BF0562, BF1751, BF0352, BF1655, BF4385, BF0024, BF1618, BF1621, BF1645, BF1646, BF1648, BF1649, BF4440, BF4441, BF1622, BF3269, BF4446, BF0528, BF3761, BF3762, BF1339, BF4383, BF3332